One subsystem of iNV706 (Fxe/biomodels), a genome-scale metabolic model of an organism or community that the file does not name: 3 reactions and 2 genes.
The model file names no subsystems; reactions are grouped by the subsystem or pathway that their identifiers have in BiGG, VMH, KEGG or MetaCyc, so a group may be only a fragment of its pathway.

1. nucleoside-diphophate kinase (ATP:IDP), EC 2.7.4.6
   ATP + IDP <-> ADP + ITP  (cytosol)
   Genes: EF1036

2. deoxyguanosine kinase, EC 2.7.1.113
   ATP + Deoxyguanosine -> ADP + DGMP + H+  (cytosol)
   Genes: EF0740

3. deoxyadenosine kinase, EC 2.7.1.76
   ATP + Deoxyadenosine -> ADP + DAMP + H+  (cytosol)
   Genes: EF0740

Subsystem: Purine metabolism